Pyruvate metabolism in Escherichia coli KTE62
Subsystem of AGORA2 Escherichia coli KTE62, a genome-scale metabolic model of Escherichia coli KTE62, version 2.01. It holds 34 reactions and 85 genes.

- Water + S-(2-Hydroxyacyl)glutathione <-> 2-Hydroxy carboxylate + Reduced glutathione in the cytosol. S-(2-Hydroxyacyl)glutathione hydrolase, encoded by WP_001305312.1.
- Reduced glutathione + methylglyoxal -> (R)-S-lactoylglutathionate(1-) in the cytosol. Lactoylglutathione Lyase (EC 4.4.1.5), encoded by WP_001237802.1 or A1SW_RS12505.
- Water + (R)-S-lactoylglutathionate(1-) -> Reduced glutathione + proton + D-lactate in the cytosol. Hydroxyacylglutathione Hydrolase (EC 3.1.2.6), encoded by (A1SW_RS19965 or WP_001052741.1) or WP_001305312.1.
- 2 Ferricytochrome c + D-lactate -> 2 Ferrocytochrome C + 2 proton + Pyruvate in the cytosol. D-Lactate dehydrogenase irreversible (EC 1.1.2.4, 1.1.2.5), encoded by WP_000097372.1 or A1SW_RS10105 or A1SW_RS13460.
- 2-Oxobutanoate + proton + Pyruvate -> (S)-2-Aceto-2-hydroxybutanoate + Carbon dioxide in the cytosol. 2-aceto-2-hydroxybutanoate synthase (EC 2.2.1.6), encoded by WP_000751617.1 or WP_000168473.1 or WP_001387298.1.
- D-lactate + Nicotinamide adenine dinucleotide <-> proton + Nicotinamide adenine dinucleotide - reduced + Pyruvate in the cytosol. D-Lactate Dehydrogenase (EC 1.1.1.28), encoded by (WP_000097372.1 or A1SW_RS13460 or A1SW_RS10105) or (A1SW_RS13460 or A1SW_RS10105 or WP_000097372.1).
- Coenzyme A + Pyruvate -> Acetyl-CoA + Formate in the cytosol. pyruvate formate lyase (EC 2.3.1.54), encoded by (A1SW_RS17000 or A1SW_RS03870 or A1SW_RS07645 or A1SW_RS22915) or (A1SW_RS07650 or A1SW_RS16600 or A1SW_RS16995 or A1SW_RS22920).
- Acetaldehyde + Coenzyme A + Nicotinamide adenine dinucleotide <-> Acetyl-CoA + proton + Nicotinamide adenine dinucleotide - reduced in the cytosol. acetaldehyde dehydrogenase (acetylating) (EC 1.2.1.10), encoded by A1SW_RS14265 or A1SW_RS08400.
- Acetyl-CoA + Carboxybiotin-carboxyl-carrier protein -> Holocarboxylase (biotin covalent bound to Lys residue of apoC) + Malonyl-CoA in the cytosol. Acetyl-CoA:carbon-dioxide ligase (ADP-forming) (EC 6.4.1.2), encoded by A1SW_RS09215 and A1SW_RS20115.
- Acetyl-CoA + Carbon dioxide + Reduced ferredoxin <-> Coenzyme A + Oxidized ferredoxin + proton + Pyruvate in the cytosol. Pyruvate-flavodoxin oxidoreductase (EC 1.2.7.-) (EC 1.2.7.1), encoded by A1SW_RS13475.
- Water + Pyruvate + Ubiquinone-8 -> Acetate + Carbon dioxide + Ubiquinol-8 in the cytosol. pyruvate oxidase (EC 1.2.2.2), encoded by A1SW_RS16765.
- Acetate + ATP <-> Acetyl phosphate + ADP in the cytosol. acetate kinase (EC 2.7.2.1), encoded by (A1SW_RS09315 or WP_000095707.1 or A1SW_RS03865 or A1SW_RS22885) or (A1SW_RS22885 or A1SW_RS03865 or WP_001298325.1).
- Acetyl phosphate + Water -> Acetate + proton + hydrogenphosphate in the cytosol. acylphosphatase (2) (EC 3.6.1.7), encoded by A1SW_RS16310.
- Acetate + Diphosphate -> Acetyl phosphate + hydrogenphosphate in the cytosol. Pyrophosphate:acetate phosphotransferase, encoded by WP_000037984.1 or A1SW_RS00355 or A1SW_RS19390 or WP_000240546.1 or WP_000855406.1 or A1SW_RS18495 or WP_000661611.1.
- Acetyl-CoA + hydrogenphosphate <-> Acetyl phosphate + Coenzyme A in the cytosol. phosphotransacetylase (EC 2.3.1.8), encoded by WP_000086709.1 or A1SW_RS09310 or WP_000584522.1.
- proton + O2 + hydrogenphosphate + Pyruvate -> Acetyl phosphate + Carbon dioxide + Hydrogen peroxide in the cytosol. pyruvate oxidase (EC 1.2.3.3), encoded by WP_000815373.1.
- Formate + proton -> Carbon dioxide + Hydrogen in the cytosol. Formate-hydrogen lyase (EC 1.2.1.2, 1.12.1.2), no gene assigned.
- D-lactate + Ubiquinone-8 -> Pyruvate + Ubiquinol-8 in the cytosol. D-lactate dehydrogenase (EC 1.1.2.4), encoded by WP_000097372.1 or A1SW_RS13460 or A1SW_RS10105.
- (3S)-citramalyl-CoA(5-) <-> Water + itaconyl-CoA(5-) in the cytosol. L-Citramalyl-CoA hydro-lyase, encoded by A1SW_RS01035.
- Aminoacetaldehyde + Water + Nicotinamide adenine dinucleotide <-> Glycine + 2 proton + Nicotinamide adenine dinucleotide - reduced in the cytosol. aldehyde dehydrogenase (aminoacetaldehyde, nad[c]) (EC 1.2.1.3), encoded by WP_000153502.1 or WP_000115979.1 or WP_001075686.1 or WP_000183978.1 or WP_000997838.1.
- (R)-Acetoin <-> (S)-Acetoin in the cytosol. (R)-Acetoin racemase, encoded by WP_000816280.1 or A1SW_RS02625.
- Nicotinamide adenine dinucleotide + (S)-2-Hydroxyglutarate <-> 2-Oxoglutarate + proton + Nicotinamide adenine dinucleotide - reduced in the cytosol. (S)-alpha-hydroxyglutarate dehydrogenase, encoded by WP_001332164.1 or WP_001331592.1.
- Carbon dioxide + Nicotinamide adenine dinucleotide - reduced + Succinyl-CoA -> 2-Oxoglutarate + Coenzyme A + Nicotinamide adenine dinucleotide in the cytosol. 2-Oxogluterate synthase (EC 1.2.4.2, 1.8.1.4, 2.3.1.61), encoded by (A1SW_RS17450 or A1SW_RS23545) or A1SW_RS23535 or (A1SW_RS17445 or A1SW_RS23540).
- D-Glyceraldehyde + proton + Nicotinamide adenine dinucleotide - reduced <-> Glycerol + Nicotinamide adenine dinucleotide in the cytosol. alcohol dehydrogenase (glycerol) (EC 1.1.1.1), encoded by WP_000645197.1 or A1SW_RS07255 or WP_000135342.1 or A1SW_RS19355 or A1SW_RS01550 or WP_001058819.1 or A1SW_RS17630 or A1SW_RS14265 or WP_000737376.1 or A1SW_RS26235 or WP_000234743.1 or A1SW_RS13130 or A1SW_RS22085.
- glycerone + Phosphoenolpyruvate -> Dihydroxyacetone phosphate + Pyruvate in the cytosol. Dihydroxyacetone phosphotransferase (EC 2.7.1.121), encoded by A1SW_RS14470 or A1SW_RS14470 or A1SW_RS14470 or A1SW_RS14465 or A1SW_RS14470 or A1SW_RS14460.
- Dihydroxyacetone phosphate -> methylglyoxal + hydrogenphosphate in the cytosol. Methylglyoxal Synthase (EC 4.2.3.3), encoded by A1SW_RS16335 or WP_001295939.1.
- Water + (S)-lactaldehyde + Nicotinamide adenine dinucleotide -> 2 proton + L-lactate + Nicotinamide adenine dinucleotide - reduced in the cytosol. Lactaldehyde Dehydrogenase (EC 1.2.1.22), encoded by A1SW_RS01560 or A1SW_RS22855 or A1SW_RS13395.
- L-lactate -> Acetaldehyde + Formate in the cytosol. S lactate acetaldehyde lyase formate forming, encoded by A1SW_RS21140.
- 2 Ferricytochrome c + L-lactate -> 2 Ferrocytochrome C + 2 proton + Pyruvate in the cytosol. L-Lactate dehydrogenase, irreversible, encoded by A1SW_RS01480.
- L-lactate + Ubiquinone-8 -> Pyruvate + Ubiquinol-8 in the cytosol. L-Lactate dehydrogenase (ubiquinone) (EC 1.1.2.3), encoded by A1SW_RS01480.
- L-lactate + Menaquinone 8 -> Menaquinol 8 + Pyruvate in the cytosol. L-Lactate dehydrogenase (menaquinone) (EC 1.1.2.3), encoded by A1SW_RS01480.
- glycolaldehyde + proton + Nicotinamide adenine dinucleotide - reduced <-> 1,2-Ethanediol + Nicotinamide adenine dinucleotide in the cytosol. Lactaldehyde reductase (glycolaldehyde), encoded by A1SW_RS05990 or WP_001363011.1.
- L-malate + Nicotinamide adenine dinucleotide phosphate -> Carbon dioxide + Nicotinamide adenine dinucleotide phosphate - reduced + Pyruvate in the cytosol. Malic Enzyme (NADP) (EC 1.1.1.40), encoded by WP_000342651.1 or A1SW_RS08360.
- Carbon dioxide + Water + Phosphoenolpyruvate -> proton + Oxaloacetate + hydrogenphosphate in the cytosol. phosphoenolpyruvate carboxylase (EC 4.1.1.31), encoded by WP_001005584.1 or A1SW_RS07670.

Genes: WP_001305312.1, A1SW_RS01035, WP_000153502.1, WP_000115979.1, WP_001075686.1, WP_000183978.1, WP_000997838.1, A1SW_RS14265, A1SW_RS08400, A1SW_RS09215, A1SW_RS20115, WP_000751617.1, WP_000168473.1, WP_001387298.1, A1SW_RS09315, WP_000095707.1, A1SW_RS03865, A1SW_RS22885, WP_001298325.1, WP_000816280.1, A1SW_RS02625, A1SW_RS16310, WP_001332164.1, WP_001331592.1, A1SW_RS17450, A1SW_RS23545, A1SW_RS23535, A1SW_RS17445, A1SW_RS23540, WP_000645197.1, A1SW_RS07255, WP_000135342.1, A1SW_RS19355, A1SW_RS01550, WP_001058819.1, A1SW_RS17630, WP_000737376.1, A1SW_RS26235, WP_000234743.1, A1SW_RS13130, A1SW_RS22085, A1SW_RS14470, A1SW_RS14465, A1SW_RS14460, WP_000097372.1, A1SW_RS10105, A1SW_RS13460, A1SW_RS19965, WP_001052741.1, A1SW_RS21140, A1SW_RS01560, A1SW_RS22855, A1SW_RS13395, A1SW_RS05990, WP_001363011.1, WP_001237802.1, A1SW_RS12505, A1SW_RS01480, WP_000342651.1, A1SW_RS08360, A1SW_RS16335, WP_001295939.1, A1SW_RS17000, A1SW_RS03870, A1SW_RS07645, A1SW_RS22915, A1SW_RS07650, A1SW_RS16600, A1SW_RS16995, A1SW_RS22920, A1SW_RS13475, A1SW_RS16765, WP_001005584.1, A1SW_RS07670, WP_000037984.1, A1SW_RS00355, A1SW_RS19390, WP_000240546.1, WP_000855406.1, A1SW_RS18495, WP_000661611.1, WP_000086709.1, A1SW_RS09310, WP_000584522.1, WP_000815373.1